Valine, leucine and isoleucine biosynthesis in Alkalilimnicola ehrlichei (strain MLHE-1)
Subsystem of Path2Models BMID000000140540, a genome-scale metabolic model of Alkalilimnicola ehrlichei (strain MLHE-1). It holds 24 reactions and 25 genes.
The model assigns no subsystems; reactions are grouped by the KEGG pathway of their KEGG reaction, so a group may be only a fragment of its pathway. Arrows are two-way because the pipeline did not curate directions.

- H2O + citraconate(2-) <-> D-erythro-3-methylmalate(2-) in the intracellular. R03898 (EC 4.2.1.35), encoded by Mlg_1228 or Mlg_1229.
- NADH(2-) + CO(2) + 2-oxobutanoate <-> D-erythro-3-methylmalate(2-) + NAD(+) in the intracellular. (2R,3S)-3-methylmalate:NAD+ oxidoreductase (EC 1.1.1.85, 1.1.1.n5), encoded by Mlg_1230 or Mlg_2362.
- H(+) + NADH(2-) + (2S)-2-isopropyl-3-oxosuccinate(2-) <-> NAD(+) + (2R,3S)-3-isopropylmalate(2-) in the intracellular. 3-Isopropylmalate:NAD+ oxidoreductase (EC 1.1.1.85), encoded by Mlg_1230 or Mlg_2362 or MetaCyc_GHAX_506_MONOMER or MetaCyc_GHAX_1262_MONOMER.
- (2R,3S)-3-isopropylmalate(2-) <-> 2-isopropylmaleate(2-) + H2O in the intracellular. 3-Isopropylmalate hydro-lyase (EC 4.2.1.33), encoded by Mlg_1228 or Mlg_1229 or MetaCyc_GHAX_1260_MONOMER or MetaCyc_GHAX_1261_MONOMER.
- (2S)-2-isopropylmalate(2-) <-> 2-isopropylmaleate(2-) + H2O in the intracellular. 2-Isopropylmalate hydro-lyase (EC 4.2.1.33), encoded by Mlg_1228 or Mlg_1229 or MetaCyc_GHAX_1260_MONOMER or MetaCyc_GHAX_1261_MONOMER.
- H(+) + NADH(2-) + NH4(+) + 4-methyl-2-oxopentanoate <-> L-leucine zwitterion + H2O + NAD(+) in the intracellular. L-leucine:NAD+ oxidoreductase (deaminating) (EC 1.4.1.9), encoded by Mlg_2699.
- 4-methyl-2-oxopentanoate + L-glutamate <-> L-leucine zwitterion + 2-oxoglutarate in the intracellular. L-Leucine:2-oxoglutarate aminotransferase (EC 2.6.1.42, 2.6.1.6, 2.6.1.67), encoded by Mlg_2699 or MetaCyc_GHAX_2754_MONOMER.
- 3-methyl-2-oxobutanoate + L-glutamate <-> L-valine zwitterion + 2-oxoglutarate in the intracellular. L-Valine:2-oxoglutarate aminotransferase (EC 2.6.1.42, 2.6.1.6), encoded by Mlg_2699 or Mlg_1771 or MetaCyc_GHAX_2754_MONOMER.
- 2-oxoglutarate + L-isoleucine zwitterion <-> (S)-3-methyl-2-oxovalerate + L-glutamate in the intracellular. L-Isoleucine:2-oxoglutarate aminotransferase (EC 2.6.1.42, 2.6.1.67), encoded by Mlg_2699 or MetaCyc_GHAX_2754_MONOMER.
- H2O + (S)-3-methyl-2-oxovalerate <-> (2R,3R)-2,3-dihydroxy-3-methylpentanoate in the intracellular. (R)-2,3-Dihydroxy-3-methylpentanoate hydro-lyase (EC 4.2.1.9), encoded by Mlg_0418 or Mlg_1553 or MetaCyc_GHAX_425_MONOMER or MetaCyc_GHAX_1595_MONOMER.
- H(+) + (R)-3-hydroxy-3-methyl-2-oxopentanoate + NADPH <-> (2R,3R)-2,3-dihydroxy-3-methylpentanoate + NADP(+) in the intracellular. (R)-2,3-Dihydroxy-3-methylpentanoate:NADP+ oxidoreductase (isomerizing) (EC 1.1.1.86), encoded by Mlg_0544.
- H(+) + 3-hydroxy-3-methyl-2-oxobutanoate + NADPH <-> NADP(+) + 2,3-dihydroxy-3-methylbutanoate in the intracellular. (R)-2,3-Dihydroxy-3-methylbutanoate:NADP+ oxidoreductase (isomerizing) (EC 1.1.1.86), encoded by Mlg_0544.
- 2,3-dihydroxy-3-methylbutanoate <-> H2O + 3-methyl-2-oxobutanoate in the intracellular. 2,3-Dihydroxy-3-methylbutanoate hydro-lyase (EC 4.2.1.9), encoded by Mlg_0418 or Mlg_1553 or MetaCyc_GHAX_425_MONOMER or MetaCyc_GHAX_1595_MONOMER.
- H2O + acetyl-CoA(4-) + 3-methyl-2-oxobutanoate <-> H(+) + CoA + (2S)-2-isopropylmalate(2-) in the intracellular. acetyl-CoA:3-methyl-2-oxobutanoate C-acetyltransferase (thioester-hydrolysing, carboxymethyl-forming) (EC 2.3.3.13, 4.1.3.12), encoded by Mlg_0551 or MetaCyc_GHAX_569_MONOMER.
- 3-methyl-2-oxobutanoate + L-alanine zwitterion <-> L-valine zwitterion + pyruvate in the intracellular. L-Valine:pyruvate aminotransferase (EC 2.6.1.66), encoded by Mlg_1771 or Mlg_2699 or MetaCyc_GHAX_1815_MONOMER.
- H(+) + 2-oxobutanoate + pyruvate <-> (S)-2-hydroxy-2-ethyl-3-oxobutanoate + CO(2) in the intracellular. pyruvate:2-oxobutanoate acetaldehydetransferase (decarboxylating) (EC 2.2.1.6, 4.1.3.18), encoded by Mlg_0543 or Mlg_2038 or MetaCyc_GHAX_561_MONOMER or MetaCyc_GHAX_2085_MONOMER.
- (S)-2-hydroxy-2-ethyl-3-oxobutanoate <-> (R)-3-hydroxy-3-methyl-2-oxopentanoate in the intracellular. (S)-2-Aceto-2-hydroxybutanoate:NADP+ oxidoreductase (isomerizing) (EC 1.1.1.86, 5.4.99.3), encoded by Mlg_0544.
- H(+) + 2 pyruvate <-> CO(2) + 2-acetyllactate in the intracellular. pyruvate:pyruvate acetaldehydetransferase (decarboxylating) (EC 2.2.1.6, 4.1.3.18), encoded by Mlg_0543 or Mlg_2038 or MetaCyc_GHAX_561_MONOMER or MetaCyc_GHAX_2085_MONOMER.
- 3-hydroxy-3-methyl-2-oxobutanoate <-> 2-acetyllactate in the intracellular. 2-Acetolactate methylmutase (EC 1.1.1.86, 5.4.99.3), encoded by Mlg_0544.
- H(+) + (2S)-2-isopropyl-3-oxosuccinate(2-) <-> CO(2) + 4-methyl-2-oxopentanoate in the intracellular. R01652 (EC 1.1.1.85), encoded by Mlg_1230 or Mlg_2362.
- H(+) + NADH(2-) + NH4(+) + 3-methyl-2-oxobutanoate <-> L-valine zwitterion + H2O + NAD(+) in the intracellular. L-Valine:NAD+ oxidoreductase(deaminating) (EC 1.4.1.23, 1.4.1.9), encoded by Mlg_1771 or Mlg_2699.
- H2O + L-isoleucine zwitterion + NAD(+) <-> H(+) + NADH(2-) + NH4(+) + (S)-3-methyl-2-oxovalerate in the intracellular. L-Isoleucine:NAD+ oxidoreductase(deaminating) (EC 1.4.1.9), encoded by Mlg_2699.
- NH4(+) + 2-oxobutanoate <-> L-threonine zwitterion in the intracellular. L-threonine ammonia-lyase (2-oxobutanoate-forming) (EC 4.3.1.19), encoded by Mlg_0087 or MetaCyc_GHAX_87_MONOMER.
- H2O + citraconate(2-) <-> D-citramalate(2-) in the intracellular. (R)-2-Methylmalate hydro-lyase (EC 4.2.1.35), encoded by Mlg_1228 or Mlg_1229.

Genes: Mlg_0087, MetaCyc_GHAX_87_MONOMER, Mlg_2699, Mlg_1771, MetaCyc_GHAX_2754_MONOMER, Mlg_1228, Mlg_1229, Mlg_1230, Mlg_2362, Mlg_0544, MetaCyc_GHAX_1260_MONOMER, MetaCyc_GHAX_1261_MONOMER, MetaCyc_GHAX_506_MONOMER, MetaCyc_GHAX_1262_MONOMER, Mlg_0551, MetaCyc_GHAX_569_MONOMER, MetaCyc_GHAX_1815_MONOMER, Mlg_0418, Mlg_1553, MetaCyc_GHAX_425_MONOMER, MetaCyc_GHAX_1595_MONOMER, Mlg_0543, Mlg_2038, MetaCyc_GHAX_561_MONOMER, MetaCyc_GHAX_2085_MONOMER